One subsystem of C_beijerinckii_791 (DriesClose/Validation-PaRMMoSaHN), a genome-scale metabolic model of an organism or community that the file does not name: 9 reactions and 2 genes.

reaction | equation | compartment | EC | gene rule | PMID
(2E,6E)-farnesyl-diphosphate:isopentenyl-diphosphate cistransferase (adding 8 isopentenyl units) | 7 Isopentenyldiphosphate + trans,trans,cis-Geranylgeranyl diphosphate => 7 PPi + 7 H+ + Bactoprenyl diphosphate | cytosol | 2.5.1.31 | HFBJIN_06705 | -
Undecaprenyl-diphosphate phosphohydrolase | H2O + Bactoprenyl diphosphate => Phosphate + 2 H+ + Undecaprenylphosphate | cytosol | 3.6.1.27 | HFBJIN_05425 | -
trans,trans,cis-geranylgeranyl-diphosphate:isopentenyl-diphosphate | H+ + Isopentenyldiphosphate + trans,trans,cis-Geranylgeranyl diphosphate => PPi + ditrans,dicis-Pentaprenyl diphosphate | cytosol | 2.5.1.31 | HFBJIN_06705 | -
ditrans,dicis-pentaprenyl-diphosphate:isopentenyl-diphosphate | Isopentenyldiphosphate + ditrans,dicis-Pentaprenyl diphosphate => PPi + H+ + ditrans,tricis-Hexaprenyl diphosphate | cytosol | 2.5.1.31 | HFBJIN_06705 | -
ditrans,tricis-hexaprenyl-diphosphate:isopentenyl-diphosphate | Isopentenyldiphosphate + ditrans,tricis-Hexaprenyl diphosphate => PPi + H+ + ditrans,tetracis-Heptaprenyl diphosphate | cytosol | 2.5.1.31 | HFBJIN_06705 | -
ditrans,tetracis-heptaprenyl-diphosphate:isopentenyl-diphosphate | Isopentenyldiphosphate + ditrans,tetracis-Heptaprenyl diphosphate => PPi + H+ + ditrans,pentacis-Octaprenyl diphosphate | cytosol | 2.5.1.31 | HFBJIN_06705 | -
ditrans,pentacis-octaprenyl-diphosphate:isopentenyl-diphosphate | Isopentenyldiphosphate + ditrans,pentacis-Octaprenyl diphosphate => PPi + H+ + ditrans,hexacis-Nonaprenyl diphosphate | cytosol | 2.5.1.31 | HFBJIN_06705 | -
ditrans,hexacis-nonaprenyl-diphosphate:isopentenyl-diphosphate | Isopentenyldiphosphate + ditrans,hexacis-Nonaprenyl diphosphate => PPi + 3 H+ + all trans Decaprenyl diphosphate | cytosol | 2.5.1.31 | HFBJIN_06705 | -
Di-trans-poly-cis-decaprenylcistransferase | Isopentenyldiphosphate + all trans Decaprenyl diphosphate => PPi + H+ + Bactoprenyl diphosphate | cytosol | 2.5.1.31 | HFBJIN_06705 | -

Subsystem: di-trans,poly-cis-undecaprenyl phosphate biosynthesis